A KEGG organism pathway
Organism: Salmonella enterica subsp. enterica serovar Dublin (Prokaryotes > Bacteria > Enterobacteria > Salmonella)
The steps and any description are KEGG's general ones. This genome's genes are matched to them by orthology.

Genes
srpB (SeD_A0511): signal recognition particle 4.5S RNA [K01983]
secA (SeD_A0145): preprotein translocase, SecA subunit [K03070; EC 7.4.2.8]
secB (SeD_A4087): protein-export chaperone SecB [K03071]
secD (SeD_A0447): protein-export membrane protein SecD [K03072]
secE (SeD_A4553): preprotein translocase subunit secE [K03073]
secF (SeD_A0448): protein-export membrane protein SecF [K03074]
secG (SeD_A3650): preprotein translocase, SecG subunit [K03075]
secY (SeD_A3787): preprotein translocase, SecY subunit [K03076]
lepB (SeD_A2961): signal peptidase I [K03100; EC 3.4.21.89]
lspA (SeD_A0051): signal peptidase II [K03101; EC 3.4.23.36]
ffh (SeD_A3005): signal recognition particle protein [K03106; EC 3.6.5.4]
SeD_A3942: cell division protein FtsY [K03110]
SeD_A4360: Sec-independent protein translocase protein TatA [K03116]
SeD_A4361: Sec-independent protein translocase protein TatB [K03117]
tatC (SeD_A4362): twin arginine-targeting protein translocase TatC [K03118]
yajC (SeD_A0446): preprotein translocase, YajC subunit [K03210]
SeD_A4233: inner membrane protein OxaA [K03217]
SeD_A0733: twin arginine-targeting protein translocase, TatA/E family [K03425]

Name of this pathway: Protein export - Salmonella enterica subsp. enterica serovar Dublin
KEGG pathway sed03060
Class: Genetic Information Processing > Folding, sorting and degradation

The protein export is the active transport of proteins from the cytoplasm to the exterior of the cell, or to the periplasmic compartment in Gram-negative bacteria. The sec dependent pathway is the general protein export system that transports newly synthesized proteins into or across the cell membrane. The translocation channel is formed from a conserved trimeric membrane protein complex, called the Sec61/SecY complex. The twin-arginine translocation (Tat) pathway is another protein transport system that transports folded proteins in bacteria, archaea, and chloroplasts. Many Tat systems comprise three functionally different membrane proteins, TatA, TatB, and TatC, but TatA and TatE seem to have overlapping functions, with TatA having by far the more important role.
